Path2Models BMID000000141447: Polycyclic aromatic hydrocarbon degradation
Organism: Clostridium acetobutylicum (strain ATCC 824 / DSM 792 / JCM 1419 / LMG 5710 / VKM B-1787)
3 reactions and 1 gene.
The model assigns no subsystems; reactions are grouped by the KEGG pathway of their KEGG reaction, so a group may be only a fragment of its pathway. Arrows are two-way because the pipeline did not curate directions.

1. R05657, EC 2.1.1.-
   1-phenanthrol + CH3-R <=> L-argininium(1+) + 1-methoxyphenanthrene  (intracellular)
   Genes: CA_C1435

2. R09180, EC 2.1.1.-
   CH3-R + 1-Hydroxy-6-methoxypyrene <=> 1,6-Dimethoxypyrene + L-argininium(1+)  (intracellular)
   Genes: CA_C1435

3. R09177, EC 2.1.1.-
   H(+) + S-adenosyl-L-homocysteine + 1-Methoxypyrene <=> S-adenosyl-L-methionine + 1-Hydroxypyrene  (intracellular)
   Genes: CA_C1435